One subsystem of Lactobacillus plantarum strain Lp90 (Tjmoutinho/Lactobacillus), a genome-scale metabolic model of Lactiplantibacillus plantarum: 3 reactions and 2 genes.
The model file names no subsystems; reactions are grouped by the subsystem or pathway that their identifiers have in BiGG, VMH, KEGG or MetaCyc, so a group may be only a fragment of its pathway.

1. L-3-Aminobutyryl-CoA ammonia-lyase, EC 4.3.1.14
   L-3-Aminobutyryl-CoA <-> NH3 + H+ + Crotonyl-CoA  (cytosol)
   Genes: 1590_._142_._peg_._2508

2. 6-Amino-2-oxohexanoate cyclation
   2-Oxo-6-aminocaproate -> H2O + H+ + delta1-Piperideine-2-carboxylate  (cytosol)

3. N2-(D-1-carboxylethyl)-L-lysine:NADP+ oxidoreductase (L-lysine-forming), EC 1.5.1.16
   H2O + NADP + Lysopine <-> NADPH + Pyruvate + L-Lysine + H+  (cytosol)
   Genes: 1590_._142_._peg_._506

Subsystem: Lysine degradation